Cardiolipin Biosynthesis CL(i-15:0/i-18:0/22:0/a-25:0) (SMP0465523)

Organism: Homo sapiens
Category: Metabolite Pathway / Metabolic

Summary:
Cardiolipin (CL) is an important component of the inner mitochondrial membrane where it constitutes about 20% of the total lipid composition. It is essential for the optimal function of numerous enzymes that are involved in mitochondrial energy metabolism (Wikipedia). Cardiolipin biosynthesis occurs mainly in the mitochondria, but there also exists an alternative synthesis route for CDP-diacylglycerol that takes place in the endoplasmic reticulum. This second route may supplement this pathway. All membrane-localized enzymes are coloured dark green in the image. First, dihydroxyacetone phosphate (or glycerone phosphate) from glycolysis is used by the cytosolic enzyme glycerol-3-phosphate dehydrogenase [NAD(+)] to synthesize sn-glycerol 3-phosphate. Second, the mitochondrial outer membrane enzyme glycerol-3-phosphate acyltransferase esterifies an acyl-group to the sn-1 position of sn-glycerol 3-phosphate to form 1-acyl-sn-glycerol 3-phosphate (lysophosphatidic acid or LPA). Third, the enzyme 1-acyl-sn-glycerol-3-phosphate acyltransferase converts LPA into phosphatidic acid (PA or 1,2-diacyl-sn-glycerol 3-phosphate) by esterifying an acyl-group to the sn-2 position of the glycerol backbone. PA is then transferred to the inner mitochondrial membrane to continue cardiolipin synthesis. Fourth, magnesium-dependent phosphatidate cytidylyltransferase catalyzes the conversion of PA into CDP-diacylglycerol. Fifth, CDP-diacylglycerol--glycerol-3-phosphate 3-phosphatidyltransferase synthesizes phosphatidylglycerophosphate (PGP). Sixth, phosphatidylglycerophosphatase and protein-tyrosine phosphatase dephosphorylates PGP to form phosphatidylglycerol (PG). Last, cardiolipin synthase catalyzes the synthesis of cardiolipin by transferring a phosphatidyl group from a second CDP-diacylglycerol to PG. It requires a divalent metal cation cofactor.

References:
PMID 16678169, PMID 21173190, PMID 22409430, PMID 18238778, PMID 24549054, PMID 7772607, PMID 14702039, PMID 17974005